Heme synthesis in Ruminococcaceae nov ERR1022311
Subsystem of AGORA2 Ruminococcaceae nov ERR1022311, a genome-scale metabolic model of Ruminococcaceae nov ERR1022311, version 2.01. It holds 5 reactions and 5 genes.

reaction | equation | compartment | EC | gene rule | PMID
CPPPGO: Coproporphyrinogen Oxidase (O2 Required) | Coproporphyrinogen III + 2 H+ + O2 → 2 CO2 + 2 H2O + Protoporphyrinogen IX | cytosol | 1.3.3.3 | ERR1022311.contigs.RAST.CDS.2675 | -
G1SAT: glutamate-1-semialdehyde aminotransferase | L-Glutamate 1-semialdehyde ⇌ 5-Amino-4-oxopentanoate | cytosol | 5.4.3.8 | ERR1022311.contigs.RAST.CDS.1518 | -
PPBNGS: Porphobilinogen Synthase | 2 5-Amino-4-oxopentanoate → 2 H2O + H+ + Porphobilinogen | cytosol | 4.2.1.24 | ERR1022311.contigs.RAST.CDS.1527 | -
HMBS: Hydroxymethylbilane Synthase | H2O + 4 Porphobilinogen → Hydroxymethylbilane + 4 Ammonium | cytosol | 2.5.1.61, 4.3.1.8 | ERR1022311.contigs.RAST.CDS.1525 | -
UPP3S: Uroporphyrinogen-Iii Synthase | Hydroxymethylbilane → H2O + Uroporphyrinogen III | cytosol | 4.2.1.75 | ERR1022311.contigs.RAST.CDS.1526 | -